De Novo Triacylglycerol Biosynthesis TG(10:0/i-14:0/i-24:0) (SMP0108873, PW109916)

Organism: Bos taurus
Category: Metabolic

Reactions:
1. NADH + Dihydroxyacetone phosphate + Hydrogen Ion => NAD + Glycerol 3-phosphate; enzyme: Glycerol-3-phosphate dehydrogenase [NAD(+)], cytoplasmic (GPD1)
2. Decanoyl-CoA + Glycerol 3-phosphate => Coenzyme A + LPA(10:0/0:0); enzyme: Dihydroxyacetone phosphate acyltransferase (GNPAT)
3. Transport: LPA(10:0/0:0) [Mitochondrial Outer Membrane] => LPA(10:0/0:0) [Endoplasmic Reticulum Membrane]
4. LPA(10:0/0:0) + Isotetradecanoyl-CoA => Coenzyme A + PA(10:0/i-14:0); enzyme: 1-acyl-sn-glycerol-3-phosphate acyltransferase alpha (AGPAT1)
5. Water + PA(10:0/i-14:0) => DG(10:0/i-14:0/0:0) + Phosphate; enzyme: Lipin 1 (LPIN1)
6. DG(10:0/i-14:0/0:0) + Isotetracosanoyl-CoA => Coenzyme A + TG(10:0/i-14:0/i-24:0); enzyme: Diacylglycerol O-acyltransferase 1 (DGAT1)

Linked pathways:
Glycolysis via Dihydroxyacetone phosphate

Proteins:
Glycerol-3-phosphate dehydrogenase [NAD(+)], cytoplasmic (GPD1, Q5EA88); Dihydroxyacetone phosphate acyltransferase (GNPAT, A4IF87); Lipin 1 (LPIN1, E1BPE8); Diacylglycerol O-acyltransferase 1 (DGAT1, Q8MK44); 1-acyl-sn-glycerol-3-phosphate acyltransferase alpha (AGPAT1, Q95JH2)

Metabolites:
Coenzyme A; DG(10:0/i-14:0/0:0); Decanoyl-CoA; Dihydroxyacetone phosphate; Glycerol 3-phosphate; Hydrogen Ion; Isotetracosanoyl-CoA; Isotetradecanoyl-CoA; LPA(10:0/0:0); NAD; NADH; PA(10:0/i-14:0); Phosphate; TG(10:0/i-14:0/i-24:0); Water

Summary:
A triglyceride (TG, triacylglycerol, TAG, or triacylglyceride) is an ester derived from glycerol and three fatty acids. Triglycerides are the main constituents of body fat in humans and other animals, as well as vegetable fat. They are also present in the blood to enable the bidirectional transference of adipose fat and blood glucose from the liver, and are a major component of human skin oils (Wikipedia). De novo biosynthesis of triglycerides is also known as the phosphatidic acid pathway, and it is mainly associated with the liver and adipose tissue. All membrane-localized enzymes are coloured dark green in the image. First, dihydroxyacetone phosphate (or glycerone phosphate) from glycolysis is used by the cytosolic enzyme glycerol-3-phosphate dehydrogenase [NAD(+)] to synthesize sn-glycerol 3-phosphate. Second, the mitochondrial outer membrane enzyme glycerol-3-phosphate acyltransferase esterifies an acyl-group to the sn-1 position of sn-glycerol 3-phosphate to form 1-acyl-sn-glycerol 3-phosphate (lysophosphatidic acid or LPA). The next three steps are localized to the endoplasmic reticulum membrane. The enzyme 1-acyl-sn-glycerol-3-phosphate acyltransferase converts LPA into phosphatidic acid (1,2-diacyl-sn-glycerol 3-phosphate) by esterifying an acyl-group to the sn-2 position of the glycerol backbone. Next, magnesium-dependent phosphatidate phosphatase catalyzes the conversion of phosphatidic acid into diacylglycerol. Last, the enzyme diacylglycerol O-acyltransferase synthesizes triacylglycerol from diacylglycerol and a fatty acyl-CoA.